AGORA2 Acinetobacter guillouiae NIPH 991, a genome-scale metabolic model of Acinetobacter guillouiae NIPH 991: subsystems with one or two reactions

Polycyclic aromatic hydrocarbon degradation
1. Salicylate hydroxylase (EC 1.14.13.1) (1H2NPTH)
   1-Hydroxy-2-naphthoate + 2 proton + Nicotinamide adenine dinucleotide - reduced + O2 => 1,2-Naphthalenediol + Carbon dioxide + Water + Nicotinamide adenine dinucleotide  (cytosol)
   Genes: F964_RS00765 or F964_RS15645 or F964_RS15365
2. salicylate,NADH:oxygen oxidoreductase (1-hydroxylating, decarboxylating) (SALCACD), EC 1.14.13.1
   proton + Nicotinamide adenine dinucleotide - reduced + O2 + Salicylic acid, o-Hydroxybenzoic acid => Catechol + Carbon dioxide + Water + Nicotinamide adenine dinucleotide  (cytosol)
   Genes: F964_RS00765 or F964_RS15645 or F964_RS15365

Carbon fixation pathways in prokaryotes
1. 3-Hydroxypropionyl-CoA hydro-lyase (3HPCOAHL)
   3-hydroxypropanoyl-CoA(4-) <=> Water + acryloyl-CoA(4-)  (cytosol)
   Genes: F964_RS16035 or F964_RS15455 or F964_RS05860 or F964_RS01820 or F964_RS12435 or F964_RS09165 or F964_RS20225 or F964_RS20655

Aminobenzoate degradation
1. 4-Nitrophenyl phosphate phosphohydrolase (4NTPPH2), EC 3.1.3.1, 3.1.3.2, 3.1.3.41
   4-nitrophenyl phosphate(2-) + Water => proton + hydrogenphosphate + 4-Hydroxynitrobenzene, p-Nitrophenol  (cytosol)
   Genes: F964_RS22700 or F964_RS00705 or F964_RS05315 or F964_RS00300

Phosphonate and phosphinate metabolism
1. 2 aminoethylphosphonate pyruvate transaminase (AEPPT), EC 2.6.1.37
   (2-Aminoethyl)phosphonate + Pyruvate => L-alanine + Phosphonoacetaldehyde  (cytosol)
   Genes: F964_RS19385

Nucleotide sugar metabolism
1. Glucose-1-Phosphate Thymidylyltransferase (G1PTT), EC 2.7.7.24
   dTTP + D-Glucose 1-phosphate + proton => dTDP-glucose(2-) + Diphosphate  (cytosol)
   Genes: F964_RS22120
2. DTDPglucose 4, 6-Dehydratase (TDPGDH), EC 4.2.1.46
   dTDP-glucose(2-) => dTDP-4-dehydro-6-deoxy-alpha-D-glucose(2-) + Water  (cytosol)
   Genes: F964_RS07790 or F964_RS22110

Galactose metabolism
1. UTP-Glucose-1-Phosphate Uridylyltransferase (GALU), EC 2.7.7.9
   D-Glucose 1-phosphate + proton + UTP <=> Diphosphate + UDPglucose  (cytosol)
   Genes: F964_RS22170
2. UDPglucose 4-Epimerase (UDPG4E), EC 5.1.3.2
   UDPglucose <=> UDP-D-galactose(2-)  (cytosol)
   Genes: F964_RS14925 or F964_RS22185 or F964_RS03915

tRNA Charging
1. glutamyl-tRNA reductase (GLUTRR), EC 1.2.1.70
   L-Glutamyl-tRNA(Glu) + proton + Nicotinamide adenine dinucleotide phosphate - reduced => L-Glutamate 1-semialdehyde + Nicotinamide adenine dinucleotide phosphate + tRNA (Glu)  (cytosol)
   Genes: F964_RS09595
2. Glutamyl-tRNA synthetase (GLUTRS), EC 6.1.1.17
   ATP + L-glutamate + tRNA (Glu) => AMP + L-Glutamyl-tRNA(Glu) + Diphosphate  (cytosol)
   Genes: F964_RS00525

Miscellaneous
1. Carboxylic Acid Dissociation (H2CO3D), EC 4.2.1.1
   Carbon dioxide + Water <=> proton + Bicarbonate  (cytosol)
   Genes: F964_RS19370 or F964_RS09195 or F964_RS09315

Biosynthesis of siderophore group nonribosomal peptides
1. isochorismatase (ICHORT), EC 3.3.2.1
   Water + Isochorismate => 2,3-Dihydro-2,3-dihydroxybenzoate + Pyruvate  (cytosol)
   Genes: F964_RS13530

Aminophosphonate metabolism
1. phosphonoacetaldehyde hydrolase (PACTH), EC 3.11.1.1
   Water + Phosphonoacetaldehyde => Acetaldehyde + hydrogenphosphate  (cytosol)
   Genes: F964_RS19380

Oxidative phosphorylation
1. Inorganic Diphosphatase (PPA), EC 3.6.1.1
   Water + Diphosphate => proton + 2 hydrogenphosphate  (cytosol)
   Genes: F964_RS00165

Others
1. NADPH protein-disulfide oxidoreductase (PRODTHLOX)
   Nicotinamide adenine dinucleotide phosphate + Protein dithiol <=> proton + Nicotinamide adenine dinucleotide phosphate - reduced + Protein disulfide  (cytosol)
   Genes: F964_RS16470
2. Peptide-methionine thioredoxin-disulfide S-oxidoreductase (TRDOXOX)
   Water + Peptide-L-methionine + Oxidized thioredoxin <=> Peptide-L-methionine (R)-S-oxide + Reduced thioredoxin  (cytosol)
   Genes: F964_RS14015